reduced_model_S10 (LewisLabUCSD/iCHO3K): STEROID METABOLISM
Organism: an organism or community that the file does not name
27 reactions and 29 genes.

- h2o + 3alpha,7alpha,12alpha-trihydroxy-5beta-cholest-24-enoyl coenzyme a → (24r,25r)-3alpha,7alpha,12alpha,24-tetrahydroxy-5beta-cholestan-26-oyl coenzyme a in the mitochondrion. 3Alpha, 7Alpha, 12Alpha-Trihydroxy-5Beta-Cholest-24-Enoyl Coenzyme A Hydratase, encoded by Hsd17b4.
- NAD+ + (24r,25r)-3alpha,7alpha,12alpha,24-tetrahydroxy-5beta-cholestan-26-oyl coenzyme a ⇌ H+ + NADH + 3a,7a,12a-trihydroxy-5b-24-oxocholestanoyl coenzyme a in the mitochondrion. 3-Hydroxyacyl Coenzyme A Dehydrogenase, encoded by Hsd17b10 or Hadha or Hadh.
- H+ + o2 + NADPH + 17alpha-hydroxyprogesterone → h2o + NADP+ + 11-deoxycortisol in the cytosol. Steroid 21-Monooxygenase, encoded by LOC100767691.
- H+ + NADPH + estrone cytosol ⇌ NADP+ + estradiol c in the cytosol. testicular 17-beta-hydroxysteroid dehydrogenase (EC 1.1.1.51, 1.1.1.62), encoded by Hsd17b1 or Hsd17b8.
- H+ + o2 + NADPH + estradiol c ⇌ h2o + NADP+ + estriol c in the cytosol. GapFill-R03089, encoded by LOC100751269.
- H+ + NADH + androst-4-ene-3,17-dione → NAD+ + tststerone c in the endoplasmic reticulum. 17-beta-hydroxysteroid dehydrogenase (EC 1.1.1.51), encoded by Hsd17b2 or Hsd17b12.
- 2 o2 + NADPH + tststerone c → 2 h2o + NADP+ + formate + estradiol c in the endoplasmic reticulum. aromatase, encoded by LOC100769024.
- udp-d-glucuronate + estradiol c → udp c9h11n2o12p2 + 17beta-estradiol 3-glucosiduronic acid in the endoplasmic reticulum. UDP-glucuronosyltransferase 1-10 precursor, microsomal (EC 2.4.1.17), encoded by LOC100755423 or LOC100762963.
- H+ + 2 o2 + NADPH + chsterol c → 2 h2o + NADP+ + 4-methylpentanal + pregnenolone in the mitochondrion. Cytochrome P450 11A1, mitochondrial [Precursor], encoded by LOC100752606 and Fdxr and Fdx1.
- H+ + o2 + NADPH + 11-deoxycorticosterone → h2o + NADP+ + corticosterone in the mitochondrion. Steroid 11-beta-hydroxylase, encoded by (LOC100768882 or LOC107977023 or LOC100771648) and Fdxr.
- H+ + o2 + NADPH + corticosterone → h2o + NADP+ + 18-hydroxycorticosterone in the mitochondrion. Corticosterone 18-Monooxygenase, encoded by LOC100768882 or Fdxr or LOC107977023 or LOC100771648.
- H+ + o2 + NADPH + 18-hydroxycorticosterone → 2 h2o + NADP+ + aldstrn c in the mitochondrion. Corticosterone 18-Monooxygenase, encoded by LOC100768882 or Fdxr or LOC107977023 or LOC100771648.
- H+ + 2 o2 + NADPH + 11-deoxycorticosterone → 2 h2o + NADP+ + aldstrn c in the mitochondrion. Steroid 11-beta-hydroxylase, encoded by LOC100768882 or Fdxr or LOC107977023 or LOC100771648.
- 2 o2 + NADPH + androst-4-ene-3,17-dione → 2 h2o + NADP+ + formate + estrone cytosol in the endoplasmic reticulum. aromatase, encoded by LOC100769024.
- H+ [cytosol] + NADPH [endoplasmic reticulum] + estrone cytosol [endoplasmic reticulum] → NADP+ [endoplasmic reticulum] + estradiol c [endoplasmic reticulum]. 17Beta-Estradiol 17-Dehydrogenase, encoded by LOC100762147 or Hsd17b2 or Hsd17b1 or Hsd17b7 or Hsd17b12 or Hsd17b11 or Hsd17b8.
- H+ + NADH + estrone cytosol → NAD+ + estradiol c in the endoplasmic reticulum. 17-beta-hydroxysteroid dehydrogenase (EC 1.1.1.51, 1.1.1.62), encoded by Hsd17b2 or Hsd17b12 or Hsd17b3.
- h2o + 17alpha-hydroxypregnenolone sulfate ⇌ H+ + sulfate + 17alpha-hydroxypregnenolone in the cytosol. Steryl-Sulfatase, encoded by LOC113838854.
- o2 + NADPH + 17alpha-hydroxypregnenolone → h2o + acetate + NADP+ + dehydroepiandrosterone in the cytosol. RE1134, encoded by LOC100758683.
- h2o + pregnenolone sulfate ⇌ H+ + sulfate + pregnenolone in the cytosol. Steryl-Sulfatase (EC 3.1.6.2), encoded by LOC113838854.
- NAD+ + pregnenolone → H+ + NADH + pregn-5-ene-3,20-dione in the cytosol. 3Beta-Hydroxy-Delta5-Steroid Dehydrogenase, encoded by LOC100770922.
- pregn-5-ene-3,20-dione → prgstrn c in the cytosol. Steroid Delta-Isomerase, encoded by LOC100767530.
- H+ + o2 + NADPH + prgstrn c → h2o + NADP+ + 11-deoxycorticosterone in the cytosol. Steroid 21-Monooxygenase, encoded by LOC100767691.
- H+ + NADPH + androst-4-ene-3,17-dione ⇌ NADP+ + tststerone c in the cytosol. RE2766 (EC 1.1.1.64), encoded by Hsd17b10 or Hsd17b3.
- H+ + NADPH + androst-4-ene-3,17-dione → NADP+ + 5alpha-androstane-3,17-dione in the endoplasmic reticulum. 3-oxo-5-alpha-steroid 4-dehydrogenase (EC 1.3.1.22), encoded by Srd5a1 or Srd5a2.
- H+ + NADH + 5alpha-androstane-3,17-dione ⇌ NAD+ + androsterone in the endoplasmic reticulum. 3 alpha-hydroxysteroid dehydrogenase (type 3) (EC 1.1.1.50), encoded by LOC100762147.
- 1.5 o2 + H+ + NADPH + androsterone → 2 h2o + NADP+ + 16alpha-hydroxydehydroepiandrosterone in the endoplasmic reticulum. 17-beta-hydroxysteroid dehydrogenase (type 7), encoded by Hsd17b7.
- 2 udp-d-glucuronate + bilirubin cytosol → 2 udp c9h11n2o12p2 + bilirubin beta-diglucuronide in the endoplasmic reticulum. UDP-glucuronosyltransferase 1-10 precursor, microsomal (EC 2.4.1.95), encoded by LOC100755423.